EMBL GEMs Facklamia languida CCUG 37842: Alternate Carbon Metabolism
Organism: Facklamia languida CCUG 37842
57 reactions and 34 genes.
The model file names no subsystems; reactions are grouped by the subsystem or pathway that their identifiers have in BiGG, VMH, KEGG or MetaCyc, so a group may be only a fragment of its pathway.

reaction | equation | compartment | EC | gene rule | PMID
Alpha-amylase | 1,4-alpha-D-glucan -> Maltohexaose | cytosol | - | WP_006308697.1 | -
Amylomaltase (maltohexaose) | Maltose + Maltohexaose -> D-Glucose + Maltoheptaose | cytosol | 2.4.1.25 | WP_006308294.1 | -
Maltodextrin phosphorylase (maltoheptaose) | Maltoheptaose + Phosphate <-> D-Glucose 1-phosphate + Maltohexaose | cytosol | 2.4.1.1 | WP_006308112.1 | -
Maltodextrin phosphorylase (maltopentaose) | Maltopentaose + Phosphate <-> D-Glucose 1-phosphate + Maltotetraose | cytosol | 2.4.1.1 | WP_006308112.1 | -
Maltodextrin phosphorylase (maltohexaose) | Maltohexaose + Phosphate <-> D-Glucose 1-phosphate + Maltopentaose | cytosol | 2.4.1.1 | WP_006308112.1 | -
Phosphoglucomutase | D-Glucose 1-phosphate <-> D-Glucose 6-phosphate | cytosol | 5.4.2.5 | WP_006308770.1 | -
Alpha,alpha-trehalose-phosphate synthase (UDP-forming) | D-Glucose 6-phosphate + UDPglucose -> H+ + Alpha,alpha'-Trehalose 6-phosphate + UDP | cytosol | 2.4.1.15 | - | -
Trehalose-6-phosphate hydrolase | H2O + Alpha,alpha'-Trehalose 6-phosphate -> D-Glucose 6-phosphate + D-Glucose | cytosol | 3.2.1.93 | WP_006308721.1 | -
UDPglucose--hexose-1-phosphate uridylyltransferase | Alpha-D-Galactose 1-phosphate + UDPglucose <-> D-Glucose 1-phosphate + UDPgalactose | cytosol | 2.7.7.12 | - | -
UDPglucose 4-epimerase | UDPglucose <-> UDPgalactose | cytosol | 5.1.3.2 | WP_006308183.1 or WP_006308462.1 or WP_006309414.1 | -
Amylomaltase (maltopentaose) | Maltose + Maltopentaose -> D-Glucose + Maltohexaose | cytosol | 2.4.1.25 | WP_006308294.1 | -
Amylomaltase (maltotetraose) | Maltose + Maltotetraose -> D-Glucose + Maltopentaose | cytosol | 2.4.1.25 | WP_006308294.1 | -
Maltodextrin glucosidase (maltotetraose) | H2O + Maltotetraose -> D-Glucose + Maltotriose | cytosol | - | - | -
Amylomaltase (maltotriose) | Maltose + Maltotriose -> D-Glucose + Maltotetraose | cytosol | 2.4.1.25 | WP_006308294.1 | -
Maltodextrin glucosidase (maltotriose) | H2O + Maltotriose -> D-Glucose + Maltose | cytosol | 3.2.1.20 | - | -
N-Acetylneuraminate lyase | N-Acetylneuraminate -> N-Acetyl-D-mannosamine + Pyruvate | cytosol | 4.1.3.3 | - | -
N-acetyl-D-mannosamine kinase | N-Acetyl-D-mannosamine + ATP -> N-Acetyl-D-mannosamine 6-phosphate + ADP + H+ | cytosol | 2.7.1.60 | WP_006308862.1 | -
N-acetylmannosamine 6-phosphate epimerase | N-Acetyl-D-mannosamine 6-phosphate <-> N-Acetyl-D-glucosamine 6-phosphate | cytosol | 5.1.3.9 | - | -
Adenosine hydrolase | Adenosine + H2O -> Adenine + D-Ribose | cytosol | 3.2.2.8 | WP_006308684.1 | -
Ribokinase | ATP + D-Ribose -> ADP + H+ + Alpha-D-Ribose 5-phosphate | cytosol | 2.7.1.15 | WP_006309412.1 | -
Phosphopentomutase | Alpha-D-Ribose 1-phosphate <-> Alpha-D-Ribose 5-phosphate | cytosol | 5.4.2, 5.4.2.2, 5.4.2.7 | WP_006307849.1 | -
Ribose 5-phosphate phosphatase | H2O + Alpha-D-Ribose 5-phosphate -> Phosphate + D-Ribose | cytosol | - | WP_006308756.1 or WP_006309097.1 | -
L-fucose isomerase | D Arabinose <-> D-Ribulose | cytosol | 5.3.1.3 | WP_006307860.1 | -
Arginine deiminase | L-Arginine + H2O -> L-Citrulline + Ammonium | cytosol | 3.5.3.6 | WP_006309353.1 or WP_040447823.1 | -
Butyraldehyde:ferredoxin oxidoreductase | Butanal + H2O + Ferredoxin (oxidized form 4:2) <-> Butyrate (n-C4:0) + 3 H+ + Ferredoxin (reduced form 4:2) | cytosol | - | - | -
Pyruvate synthase | 2-Oxobutanoate + Coenzyme A + Ferredoxin (oxidized form 4:2) <-> CO2 + H+ + Propanoyl-CoA + Ferredoxin (reduced form 4:2) | cytosol | - | - | -
Phosphate acetyltransferase | Phosphate + Propanoyl-CoA -> Coenzyme A + Propanoyl phosphate | cytosol | 2.3.1.8 | WP_006309027.1 | -
Propionate kinase | ADP + Propanoyl phosphate <-> ATP + Propionate (n-C3:0) | cytosol | 2.7.2.15 | WP_006308074.1 | -
Acetate-CoA ligase (ADP-forming) | ATP + Coenzyme A + Propionate (n-C3:0) -> ADP + Phosphate + Propanoyl-CoA | cytosol | 6.2.1.13 | - | -
Cytidine hydrolase | Cytidine + H2O -> Cytosine + D-Ribose | cytosol | 3.2.2.8 | WP_006308684.1 or WP_006309216.1 | -
Fatty acid oxidation (Butanoyl-CoA ) | Butanoyl-CoA + Flavin adenine dinucleotide oxidized + H2O + Nicotinamide adenine dinucleotide -> Acetoacetyl-CoA + Flavin adenine dinucleotide reduced + H+ + Nicotinamide adenine dinucleotide - reduced | cytosol | - | - | -
Beta-fructofuranosidase | H2O + Sucrose 6-phosphate -> D-Fructose + D-Glucose 6-phosphate | cytosol | 3.2.1.26 | WP_006309482.1 | -
Hexokinase (D-fructose:ATP) | ATP + D-Fructose -> ADP + D-Fructose 6-phosphate + H+ | cytosol | 2.7.1.4 | - | -
D-fructose 6-phosphate phosphatase | D-Fructose 6-phosphate + H2O -> D-Fructose + Phosphate | cytosol | - | WP_006308756.1 or WP_006309097.1 | -
Mannose-6-phosphate isomerase | D-Mannose 6-phosphate <-> D-Fructose 6-phosphate | cytosol | 5.3.1.8 | - | -
Glycerol-3-phosphate dehydrogenase (NADP) | Glycerol 3-phosphate + Nicotinamide adenine dinucleotide phosphate <-> Dihydroxyacetone phosphate + H+ + Nicotinamide adenine dinucleotide phosphate - reduced | cytosol | 1.1.1.94 | WP_006308865.1 | -
Alkaline phosphatase | Dihydroxyacetone phosphate + H2O -> Dihydroxyacetone + Phosphate | cytosol | 3.1.3.2 | WP_006307956.1 | -
Tagatose-bisphosphate aldolase | D-Tagatose 1,6-biphosphate <-> Dihydroxyacetone phosphate + Glyceraldehyde 3-phosphate | cytosol | 4.1.2.40 | - | -
Glycerol-3-phosphatase | Glycerol 3-phosphate + H2O -> Glycerol + Phosphate | cytosol | 3.1.3.21 | WP_006308756.1 or WP_006309097.1 | -
Glucosamine-6-phosphate deaminase | D-Glucosamine 6-phosphate + H2O -> D-Fructose 6-phosphate + Ammonium | cytosol | 3.5.99.6 | WP_006308774.1 | -
Aldose-1-epimerase | Beta D-Galactose -> D-Galactose | periplasm | 5.1.3.3 | WP_083826831.1 | -
A-galactosidase (melibiose) | H2O + Melibiose -> D-Galactose + D-Glucose | cytosol | 3.2.1.22 | - | -
Galactokinase | ATP + D-Galactose <-> ADP + Alpha-D-Galactose 1-phosphate + H+ | cytosol | 2.7.1.6 | WP_006308186.1 | -
Galactitol-1-phosphate dehydrogenase | Galactitol 1-phosphate + Nicotinamide adenine dinucleotide <-> H+ + Nicotinamide adenine dinucleotide - reduced + D-Tagatose 6-phosphate | cytosol | 1.1.1.251, 1.1.1. | - | -
Phosphofructokinase | ATP + D-Tagatose 6-phosphate -> ADP + H+ + D-Tagatose 1,6-biphosphate | cytosol | 2.7.1.56 | WP_006307853.1 | -
3-hydroxyadipyl-CoA dehydrogenase (NAD+) | (3S)-3-Hydroxyadipyl-CoA + Nicotinamide adenine dinucleotide <-> H+ + Nicotinamide adenine dinucleotide - reduced + 3-Oxoadipyl-CoA | cytosol | 1.1.1.35 | - | -
Hydroxypyruvate reductase (NADH) | H+ + Hydroxypyruvate + Nicotinamide adenine dinucleotide - reduced -> (R)-Glycerate + Nicotinamide adenine dinucleotide | cytosol | 1.1.1.81 | WP_006307953.1 | -
Ketoinositol reductase | Myo-Inositol + Nicotinamide adenine dinucleotide phosphate <-> H+ + Nicotinamide adenine dinucleotide phosphate - reduced + 2-Inosose | cytosol | - | WP_006308487.1 | -
2-Oxobutanoate formate lyase | 2-Oxobutanoate + Coenzyme A -> Formate + Propanoyl-CoA | cytosol | 2.3.1.54 | WP_006309621.1 or (WP_006309621.1 and WP_006309622.1) | -
Phosphomannomutase | D-Mannose 1-phosphate <-> D-Mannose 6-phosphate | cytosol | 5.4.2.8 | WP_006308867.1 | -
Mannose 6-phosphate phosphatase | H2O + D-Mannose 6-phosphate -> D-Mannose + Phosphate | cytosol | - | WP_006308756.1 or WP_006309097.1 or WP_006309319.1 | -
Hexokinase (D-mannose:ATP) | ATP + D-Mannose -> ADP + H+ + D-Mannose 6-phosphate | cytosol | 2.7.1.7 | - | -
Phosphopentomutase 2 (deoxyribose) | 2-Deoxy-D-ribose 1-phosphate <-> 2-Deoxy-D-ribose 5-phosphate | cytosol | 5.4.2.7 | WP_006307849.1 | -
Deoxyribose-phosphate aldolase | 2-Deoxy-D-ribose 5-phosphate -> Acetaldehyde + Glyceraldehyde 3-phosphate | cytosol | 4.1.2.4 | WP_006309462.1 | -
Sucrose hydrolyzing enzyme | H2O + Sucrose -> D-Fructose + D-Glucose | cytosol | 3.2.1.48 | WP_006309482.1 | -
Alpha,alpha-trehalase (periplasm) | H2O + Trehalose -> 2 D-Glucose | periplasm | 3.2.1.28 | - | -
Uridine hydrolase | H2O + Uridine -> D-Ribose + Uracil | cytosol | 3.2.2.3 | WP_006308684.1 or WP_006309216.1 | -

Genes: WP_006308697.1, WP_006308684.1, WP_006307956.1, WP_006308294.1, WP_006308862.1, WP_006307860.1, WP_006309353.1, WP_040447823.1, WP_006309216.1, WP_006309462.1, WP_006308756.1, WP_006309097.1, WP_006309482.1, WP_006308865.1, WP_006308774.1, WP_006308186.1, WP_083826831.1, WP_006307953.1, WP_006308487.1, WP_006308112.1, WP_006309319.1, WP_006309621.1, WP_006309622.1, WP_006307853.1, WP_006308770.1, WP_006308867.1, WP_006308074.1, WP_006307849.1, WP_006309027.1, WP_006309412.1, WP_006308721.1, WP_006308183.1, WP_006308462.1, WP_006309414.1